One subsystem of Model Exported from COBRA Toolbox (emilpaulitz/PCM), a genome-scale metabolic model of an organism or community that the file does not name: 3 reactions.

- Adenosine 5-monophosphate + H2O, water + H+, proton + 0.447799 prot_standard => Inosine 5-Monophosphate + Ammonia in the chloroplast. AMP aminohydrolase (EC 3.5.4.17, 3.5.4.6), no gene assigned. Evidence and GPR from Uniprot or BRENDA
- H2O, water + H+, proton + Inosine 5-Monophosphate + Nicotinamide adenine dinucleotide + 0.447799 prot_standard => Nicotinamide adenine dinucleotide - reduced + Xanthosine 5'-phosphate in the chloroplast. IMP:NAD+ oxidoreductase (EC 1.1.1.205), no gene assigned. Evidence and GPR from Uniprot or BRENDA
- Nicotinamide adenine dinucleotide - reduced + Xanthosine 5'-phosphate + 0.447799 prot_standard => H2O, water + H+, proton + Inosine 5-Monophosphate + Nicotinamide adenine dinucleotide in the chloroplast. IMP:NAD+ oxidoreductase (reversible) (EC 1.1.1.205), no gene assigned. Evidence and GPR from Uniprot or BRENDA

Subsystem: MetaCyc:adenosine nucleotides degradation I